KBase model GCF_000019405.1: Starch and sucrose metabolism
Organism: Histophilus somni 2336
4 reactions and 2 genes.
The model file names no subsystems; reactions are grouped by the subsystem or pathway that their identifiers have in BiGG, VMH, KEGG or MetaCyc, so a group may be only a fragment of its pathway.

- ATP + Glucose-1-phosphate <-> PPi + ADPglucose in the cytosol. ATP:alpha-D-glucose-1-phosphate adenylyltransferase (EC 2.7.7.27), encoded by glgC.
- Maltose + Amylotriose <-> D-Glucose + Maltotetraose in the cytosol. Amylomaltase (maltotriose) (EC 2.4.1.25, 2.4.1.8, 3.2.1.20), encoded by malQ.
- Maltose + Maltotetraose <-> D-Glucose + Maltopentaose in the cytosol. Amylomaltase (maltotetraose) (EC 2.4.1.25, 2.4.1.8, 3.2.1.20), encoded by malQ.
- Maltose + Maltopentaose <-> D-Glucose + Maltohexaose in the cytosol. Amylomaltase (maltopentaose) (EC 2.4.1.25, 2.4.1.8, 3.2.1.20), encoded by malQ.